Unassigned in Klebsiella pneumoniae subsp. pneumoniae MGH 78578
Subsystem of OptFlux repository model iYL1228, a genome-scale metabolic model of Klebsiella pneumoniae subsp. pneumoniae MGH 78578. It holds 21 reactions and 28 genes.

1. Trans-aconitate methyltransferase (ACONMT), EC 2.1.1.144
   trans-Aconitate + S-Adenosyl-L-methionine => E-3-carboxy-2-pentenedioate 6-methyl ester + S-Adenosyl-L-homocysteine  (cytoplasm)
   Genes: KPN_01646

2. apolipoprotein N-acyltransferase (phosphatidylethanolamine, periplasm) (ALPATE160pp)
   applipoprotein + phosphatidylethanolamine (dihexadecanoyl, n-C16:0) => 2-Acyl-sn-glycero-3-phosphoethanolamine (n-C16:0) + lipoprotein  (periplasm)
   Genes: KPN_02134 and KPN_00682

3. apolipoprotein N-acyltransferase (phosphatidylglycerol, periplasm) (ALPATG160pp)
   applipoprotein + Phosphatidylglycerol (dihexadecanoyl, n-C16:0) => 2-Acyl-sn-glycero-3-phosphoglycerol (n-C16:0) + lipoprotein  (periplasm)
   Genes: KPN_02134 and KPN_00682

4. ATP maintenance requirement (ATPM), EC 3.6.1.15, 3.6.1.3, 3.6.1.5
   ATP + H2O => ADP + H+ + Phosphate  (cytoplasm)

5. betaine-aldehyde dehydrogenase (BETALDHx), EC 1.2.1.8
   Betaine aldehyde + H2O + NAD+ => Glycine betaine + 2 H+ + NADH  (cytoplasm)
   Genes: KPN_00585

6. betaine-aldehyde dehydrogenase (BETALDHy), EC 1.2.1.8
   Betaine aldehyde + H2O + NADP+ => Glycine betaine + 2 H+ + NADPH  (cytoplasm)
   Genes: KPN_00585

7. catalase (CAT), EC 1.11.1.21, 1.11.1.6
   2 Hydrogen peroxide => 2 H2O + O2  (cytoplasm)
   Genes: KPN_01236 or KPN_01819

8. Cyanide sulfurtransferase (CYANST), EC 2.8.1.1
   Hydrogen cyanide + Thiosulfate => H+ + Sulfite + Thiocyanate  (cytoplasm)
   Genes: KPN_03791

9. DsbA protein reoxidation reaction (aerobic) (DSBAO1)
   periplasmic protein disulfide isomerase I (reduced) [periplasm] + Ubiquinone-8 [cytoplasm] => periplasmic protein disulfide isomerase I (oxidized) [periplasm] + Ubiquinol-8 [cytoplasm]
   Genes: KPN_04170 and KPN_02313

10. DsbA protein reoxidation reaction (anaerobic) (DSBAO2)
   periplasmic protein disulfide isomerase I (reduced) [periplasm] + Menaquinone 8 [cytoplasm] => periplasmic protein disulfide isomerase I (oxidized) [periplasm] + Menaquinol 8 [cytoplasm]
   Genes: KPN_04170 and KPN_02313

11. DsbC:glutathione thiotransferase (DSBCGT)
   protein disulfide isomerase II (oxidized) + 2 Reduced glutathione => protein disulfide isomerase II (reduced) + Oxidized glutathione  (periplasm)
   Genes: KPN_03321

12. DsbD reductase (DSBDR)
   fused thiol:disulfide interchange protein (oxidized) + Reduced thioredoxin => fused thiol:disulfide interchange protein (reduced) + Oxidized thioredoxin  (cytoplasm)
   Genes: KPN_04526 and KPN_04282 or KPN_04526 and KPN_02905

13. DsbG:glutathione thiotransferase (DSBGGT)
   periplasmic disulfide isomerase/thiol-disulphide oxidase (oxidized) + 2 Reduced glutathione => periplasmic disulfide isomerase/thiol-disulphide oxidase (reduced) + Oxidized glutathione  (periplasm)
   Genes: KPN_00649

14. flavodoxin reductase (NADPH) (FLDR), EC 1.19.1.1, 1.19.1.
   flavodoxin (oxidized) + H+ + NADPH => flavodoxin (reduced) + NADP+  (cytoplasm)
   Genes: KPN_04002 and KPN_03323 or KPN_04002 and KPN_00707

15. glutaredoxin reductase (GRXR), EC 1.8.4.2
   glutaredoxin (oxidized) + 2 Reduced glutathione => glutaredoxin (reduced) + Oxidized glutathione  (cytoplasm)
   Genes: KPN_01992 or KPN_03954 or KPN_00880

16. HCO3 equilibration reaction (HCO3E), EC 4.2.1.1
   CO2 + H2O <=> H+ + Bicarbonate  (cytoplasm)
   Genes: KPN_02014 or KPN_00134

17. Phosphonate hydrogenase (periplasm) (PPTHpp)
   H2O + Phosphonate => H2 + Phosphate  (periplasm)
   Genes: KPN_00327

18. Selenophosphate synthase (SELNPS), EC 2.7.9.3
   ATP + H2O + Selenide => AMP + Phosphate + Selenophosphate  (cytoplasm)
   Genes: KPN_01207

19. superoxide dismutase (SPODM), EC 1.15.1.1
   2 H+ + 2 Superoxide anion => Hydrogen peroxide + O2  (cytoplasm)
   Genes: KPN_04217 or KPN_01994

20. superoxide dismutase (SPODMpp), EC 1.15.1.1
   2 H+ + 2 Superoxide anion => Hydrogen peroxide + O2  (periplasm)
   Genes: KPN_01985

21. hydrogen peroxide reductase (thioredoxin) (THIORDXi), EC 1.11.1.15, 1.11.1.16
   Hydrogen peroxide + Reduced thioredoxin => 2 H2O + Oxidized thioredoxin  (cytoplasm)
   Genes: KPN_02814 and KPN_02905 or KPN_02814 and KPN_04282